CoolingWater_MM_SEED_model (rprops/Ramlibacter--CW): Purine metabolism
Organism: an organism or community that the file does not name
116 reactions and 77 genes.
The model file names no subsystems; reactions are grouped by the subsystem or pathway that their identifiers have in BiGG, VMH, KEGG or MetaCyc, so a group may be only a fragment of its pathway.

1. inosine phosphate alpha D ribosyltransferase c1 (rxn01358_c1), EC 2.4.2.1, 2.4.2.15
   Phosphate + Inosine <=> HYXN + Ribose 1-phosphate  (cytosol_1)
   Genes: Ga0182881_106911 or Ga0182881_10153

2. Deoxyinosine orthophosphate ribosyltransferase c1 (rxn01985_c1), EC 2.4.2.1, 2.4.2.4
   Phosphate + Deoxyinosine <=> HYXN + deoxyribose-1-phosphate  (cytosol_1)
   Genes: Ga0182881_10153 or Ga0182881_106911

3. Deoxyadenosine orthophosphate ribosyltransferase c1 (rxn01859_c1), EC 2.4.2.1
   Phosphate + Deoxyadenosine <=> Adenine + deoxyribose-1-phosphate  (cytosol_1)
   Genes: Ga0182881_10153 or Ga0182881_106911

4. Adenosine ribohydrolase c1 (rxn00927_c1), EC 3.2.2.1, 3.2.2.7, 3.2.2.8
   H2O + Adenosine <=> D-Ribose + Adenine  (cytosol_1)
   Genes: Ga0182881_113914

5. Adenosine phosphate alpha D ribosyltransferase c1 (rxn01138_c1), EC 2.4.2.1
   Phosphate + Adenosine <=> Adenine + Ribose 1-phosphate  (cytosol_1)
   Genes: Ga0182881_10153 or Ga0182881_106911

6. guanosine phosphate alpha D ribosyltransferase c1 (rxn01548_c1), EC 2.4.2.1, 2.4.2.15
   Phosphate + Guanosine <=> Guanine + Ribose 1-phosphate  (cytosol_1)
   Genes: Ga0182881_10153 or Ga0182881_106911

7. Deoxyguanosine orthophosphate ribosyltransferase c1 (rxn01446_c1), EC 2.4.2.1, 2.4.2.4
   Phosphate + Deoxyguanosine <=> Guanine + deoxyribose-1-phosphate  (cytosol_1)
   Genes: Ga0182881_106911 or Ga0182881_10153

8. Xanthosine orthophosphate ribosyltransferase c1 (rxn01649_c1), EC 2.4.2.-, 2.4.2.1
   Phosphate + Xanthosine <=> XAN + Ribose 1-phosphate  (cytosol_1)
   Genes: Ga0182881_10153 or Ga0182881_106911

9. ATP AMP phosphotransferase c1 (rxn00097_c1), EC 2.7.4.3
   ATP + AMP + H+ <=> 2 ADP  (cytosol_1)
   Genes: Ga0182881_104413

10. 1 5 phospho D ribosyl 5 amino 4 imidazolecarboxylate carboxy lyase c1 (rxn02938_c1), EC 4.1.1.21
   H+ + 5'-Phosphoribosyl-4-carboxy-5-aminoimidazole => CO2 + AIR  (cytosol_1)
   Genes: (Ga0182881_113932 and Ga0182881_105425) or Ga0182881_105425 or Ga0182881_113932

11. Xanthosine 5 phosphate L glutamine amido ligase AMP forming c1 (rxn00917_c1), EC 6.3.5.2
   H2O + ATP + L-Glutamine + XMP => PPi + AMP + L-Glutamate + 3 H+ + GMP  (cytosol_1)
   Genes: Ga0182881_110216

12. ATP GMP phosphotransferase c1 (rxn00239_c1), EC 2.7.4.8
   ATP + H+ + GMP <=> ADP + GDP  (cytosol_1)
   Genes: Ga0182881_11018 or Ga0182881_11018

13. ATP deoxyguanosine 5 phosphotransferase c1 (rxn01444_c1), EC 2.7.1.113
   ATP + Deoxyguanosine <=> ADP + H+ + dGMP  (cytosol_1)
   Genes: (Ga0182881_10482 and Ga0182881_10482) or Ga0182881_10482

14. ATP dGMP phosphotransferase c1 (rxn01509_c1), EC 2.7.4.12, 2.7.4.8
   ATP + H+ + dGMP <=> ADP + dGDP  (cytosol_1)
   Genes: Ga0182881_11018 or Ga0182881_11018

15. ATP dGDP phosphotransferase c1 (rxn01353_c1), EC 2.7.4.6
   ATP + dGDP <=> ADP + dGTP  (cytosol_1)
   Genes: Ga0182881_109125

16. 5 phosphoribosylamine diphosphate phospho alpha D ribosyltransferase glutamate amidating c1 (rxn00790_c1), EC 2.4.2.14
   H2O + L-Glutamine + PRPP => PPi + L-Glutamate + H+ + 5-Phosphoribosylamine  (cytosol_1)
   Genes: Ga0182881_111914 or Ga0182881_104932

17. 5 Phospho D ribosylamine glycine ligase ADP forming c1 (rxn02895_c1), EC 6.3.4.13
   ATP + 5-Phosphoribosylamine + Glycine => ADP + Phosphate + GAR + H+  (cytosol_1)
   Genes: unknown gene

18. ATP GDP phosphotransferase c1 (rxn00237_c1), EC 2.7.4.6
   ATP + GDP <=> ADP + GTP  (cytosol_1)
   Genes: Ga0182881_109125

19. 1 5 Phosphoribosyl 5 amino 4 carboxyimidazole L aspartate ligase ADP forming c1 (rxn03147_c1), EC 6.3.2.6
   ATP + L-Aspartate + 5'-Phosphoribosyl-4-carboxy-5-aminoimidazole => ADP + Phosphate + H+ + SAICAR  (cytosol_1)
   Genes: Ga0182881_1066101

20. 1 5 Phosphoribosyl 5 amino 4 N succinocarboxamide imidazole AMP lyase c1 (rxn03136_c1), EC 4.3.2.2
   SAICAR => H+ + Fumarate + AICAR  (cytosol_1)
   Genes: unknown gene

21. 5 formaminoimidazole 4 carboxamide 1 beta D ribofuranosyl 5 monophosphate synthetase c1 (rxn04784_c1), EC 6.3.4.-, 6.3.4.23
   AICAR + Formate + ATP => Phosphate + ADP + FAICAR  (cytosol_1)
   Genes: unknown gene

22. IMP 1 2 hydrolase decyclizing c1 (rxn00832_c1), EC 2.1.2.3, 3.5.4.10
   FAICAR => H2O + IMP  (cytosol_1)
   Genes: unknown gene

23. AMP aminohydrolase c1 (rxn00130_c1), EC 3.5.4.17, 3.5.4.6
   IMP + NH3 => H+ + AMP + H2O  (cytosol_1)
   Genes: unknown gene

24. ATP IDP phosphotransferase c1 (rxn00515_c1), EC 2.7.4.6
   ATP + IDP <=> ADP + ITP  (cytosol_1)
   Genes: Ga0182881_109125

25. Ureidoglycine aminohydrolase c1 (rxn03842_c1), EC 3.5.3.-, 3.5.3.26
   H2O + Ureidoglycine <=> NH3 + Ureidoglycolate  (cytosol_1)
   Genes: Ga0182881_11332

26. ATP deoxyadenosine 5 phosphotransferase c1 (rxn01508_c1), EC 2.7.1.76
   ATP + Deoxyadenosine <=> ADP + H+ + dAMP  (cytosol_1)
   Genes: Ga0182881_10482 and Ga0182881_10482

27. ATP dAMP phosphotransferase c1 (rxn01127_c1), EC 2.7.4.11, 2.7.4.3
   ATP + H+ + dAMP <=> ADP + dADP  (cytosol_1)
   Genes: Ga0182881_104413

28. ATP dADP phosphotransferase c1 (rxn00839_c1), EC 2.7.4.6
   ATP + dADP <=> ADP + dATP  (cytosol_1)
   Genes: Ga0182881_109125

29. ATP sulfate adenylyltransferase c1 (rxn00379_c1), EC 2.7.7.4
   ATP + Sulfate <=> PPi + APS  (cytosol_1)
   Genes: Ga0182881_101354 or Ga0182881_101355

30. ATP diphosphate lyase cyclizing 3 5 cyclic AMP forming c1 (rxn00065_c1), EC 4.6.1.1
   ATP => PPi + H+ + cAMP  (cytosol_1)
   Genes: (Ga0182881_10032 or Ga0182881_100811 or Ga0182881_103812 or Ga0182881_10031) or (Ga0182881_10031 or Ga0182881_103812 or Ga0182881_100811 or Ga0182881_10032)

31. Urea amidohydrolase c1 (rxn00101_c1), EC 3.5.1.5
   H2O + 2 H+ + Urea <=> CO2 + 2 NH3  (cytosol_1)
   Genes: Ga0182881_11331

32. 2 3 Cyclic AMP 3 nucleotidohydrolase c1 (rxn02521_c1), EC 3.1.4.16
   H2O + 2',3'-Cyclic AMP => H+ + 3'-AMP  (cytosol_1)
   Genes: Ga0182881_111212

33. 2 3 Cyclic GMP 3 nucleotidohydrolase c1 (rxn03483_c1), EC 3.1.4.16
   H2O + 2',3'-Cyclic GMP => H+ + Gp  (cytosol_1)
   Genes: Ga0182881_111212

34. 5 Phosphoribosylformylglycinamide L glutamine amido ligase ADP forming c1 (rxn03084_c1), EC 6.3.5.3
   H2O + ATP + L-Glutamine + N-Formyl-GAR => ADP + Phosphate + L-Glutamate + H+ + 5'-Phosphoribosylformylglycinamidine  (cytosol_1)
   Genes: Ga0182881_10897 and Ga0182881_106577 and Ga0182881_11152

35. 2 Formamido N1 5 phosphoribosylacetamidine cyclo ligase ADP forming c1 (rxn02937_c1), EC 6.3.3.1
   ATP + 5'-Phosphoribosylformylglycinamidine => H+ + ADP + AIR + Phosphate  (cytosol_1)
   Genes: unknown gene

36. ATP adenosine 5 phosphotransferase c1 (rxn00134_c1), EC 2.7.1.20, 2.7.1.74
   ATP + Adenosine <=> ADP + AMP + H+  (cytosol_1)
   Genes: Ga0182881_103820

37. 5 hydroxyisourate amidohydrolase c1 (rxn04453_c1), EC 3.5.2.17
   H2O + 5-Hydroxyisourate => H+ + 5-Hydroxy-2-oxo-4-ureido-2,5-dihydro-1H-imidazole-5-carboxylate  (cytosol_1)
   Genes: Ga0182881_109130 or Ga0182881_105660

38. rxn04457 (rxn04457_c1)
   5-Hydroxy-2-oxo-4-ureido-2,5-dihydro-1H-imidazole-5-carboxylate => CO2 + (R)-Allantoin  (cytosol_1)
   Genes: unknown gene

39. rxn03323 (rxn03323_c1), EC 3.5.3.-
   H2O + 2 H+ + 5-Ureido-4-imidazole carboxylate <=> CO2 + NH3 + 5-Amino-4-imidazole carboxylate  (cytosol_1)
   Genes: Ga0182881_11332

40. guanosine 3 5 bisdiphosphate 3 diphosphohydrolase c2 (rxn00242_c2), EC 3.1.7.2
   H2O + Guanosine 3',5'-bis(diphosphate) => PPi + GDP  (cytosol_2)
   Genes: Ga0182890_106563

41. Guanosine 5 monophosphate phosphohydrolase c2 (rxn00913_c2), EC 3.1.3.5
   H2O + GMP <=> Phosphate + Guanosine  (cytosol_2)
   Genes: Ga0182890_106273 or Ga0182890_106274

42. AMP phosphoribohydrolase c2 (rxn00131_c2), EC 3.2.2.4
   H2O + AMP <=> ribose-5-phosphate + Adenine  (cytosol_2)
   Genes: Ga0182890_11176

43. Adenine aminohydrolase c2 (rxn00926_c2), EC 3.5.4.2
   H2O + H+ + Adenine => NH3 + HYXN  (cytosol_2)
   Genes: Ga0182890_106402

44. 2 Deoxyguanosine 5 monophosphate phosphohydrolase c2 (rxn01445_c2), EC 3.1.3.5
   H2O + dGMP => Phosphate + Deoxyguanosine  (cytosol_2)
   Genes: Ga0182890_106274 or Ga0182890_106273

45. dGTP triphosphohydrolase c2 (rxn01352_c2), EC 3.1.5.1
   H2O + dGTP <=> Deoxyguanosine + Triphosphate  (cytosol_2)
   Genes: Ga0182890_11515

46. 5 phosphoribosylamine diphosphate phospho alpha D ribosyltransferase glutamate amidating c2 (rxn00790_c2), EC 2.4.2.14
   H2O + L-Glutamine + PRPP => PPi + L-Glutamate + H+ + 5-Phosphoribosylamine  (cytosol_2)
   Genes: Ga0182890_107288

47. 5 Phospho D ribosylamine glycine ligase ADP forming c2 (rxn02895_c2), EC 6.3.4.13
   Glycine + 5-Phosphoribosylamine + ATP => Phosphate + GAR + ADP + H+  (cytosol_2)
   Genes: unknown gene

48. ATP GDP phosphotransferase c2 (rxn00237_c2), EC 2.7.4.6
   ATP + GDP <=> ADP + GTP  (cytosol_2)
   Genes: Ga0182890_110103

49. Adenosine 5 monophosphate phosphohydrolase c2 (rxn00132_c2), EC 3.1.3.5
   H2O + AMP => Phosphate + Adenosine  (cytosol_2)
   Genes: Ga0182890_106274 or Ga0182890_106273

50. ATP adenosine 5 phosphotransferase c2 (rxn00134_c2), EC 2.7.1.20, 2.7.1.74
   ATP + Adenosine <=> ADP + AMP + H+  (cytosol_2)
   Genes: Ga0182890_12617

51. IMP L aspartate ligase GDP forming c2 (rxn00838_c2), EC 6.3.4.4
   GTP + L-Aspartate + IMP => Phosphate + GDP + 2 H+ + Adenylosuccinate  (cytosol_2)
   Genes: Ga0182890_106570

52. N6 1 2 dicarboxyethylAMP AMP lyase fumarate forming c2 (rxn00800_c2), EC 4.3.2.2
   Adenylosuccinate => Fumarate + AMP  (cytosol_2)
   Genes: unknown gene

53. Inosine 5 monophosphate phosphohydrolase c2 (rxn00831_c2), EC 3.1.3.5, 3.1.3.99
   H2O + IMP => Phosphate + Inosine  (cytosol_2)
   Genes: Ga0182890_106274 or Ga0182890_106273

54. ATP dGMP phosphotransferase c2 (rxn01509_c2), EC 2.7.4.12, 2.7.4.8
   ATP + H+ + dGMP <=> ADP + dGDP  (cytosol_2)
   Genes: Ga0182890_11418 or Ga0182890_11418

55. ATP dGDP phosphotransferase c2 (rxn01353_c2), EC 2.7.4.6
   ATP + dGDP <=> ADP + dGTP  (cytosol_2)
   Genes: Ga0182890_110103

56. 1 5 Phosphoribosyl 5 amino 4 carboxyimidazole L aspartate ligase ADP forming c2 (rxn03147_c2), EC 6.3.2.6
   ATP + L-Aspartate + 5'-Phosphoribosyl-4-carboxy-5-aminoimidazole => ADP + Phosphate + H+ + SAICAR  (cytosol_2)
   Genes: Ga0182890_11244

57. 1 5 Phosphoribosyl 5 amino 4 N succinocarboxamide imidazole AMP lyase c2 (rxn03136_c2), EC 4.3.2.2
   SAICAR => AICAR + Fumarate + H+  (cytosol_2)
   Genes: unknown gene

58. 10 Formyltetrahydrofolate 5 phosphoribosyl 5 amino 4 imidazolecarboxamide formyltransferase c2 (rxn03137_c2), EC 2.1.2.3
   10-Formyltetrahydrofolate + AICAR <=> Tetrahydrofolate + FAICAR  (cytosol_2)
   Genes: Ga0182890_12421 and Ga0182890_12421

59. IMP 1 2 hydrolase decyclizing c2 (rxn00832_c2), EC 2.1.2.3, 3.5.4.10
   H2O + IMP <=> FAICAR  (cytosol_2)
   Genes: Ga0182890_12421 and Ga0182890_12421

60. ATP IDP phosphotransferase c2 (rxn00515_c2), EC 2.7.4.6
   ATP + IDP <=> ADP + ITP  (cytosol_2)
   Genes: Ga0182890_110103

61. ADP ribose ribophosphohydrolase c2 (rxn00775_c2), EC 3.6.1.-, 3.6.1.13, 3.6.1.21
   H2O + ADPribose => AMP + 2 H+ + ribose-5-phosphate  (cytosol_2)
   Genes: Ga0182890_11247

62. Ureidoglycine aminohydrolase c2 (rxn03842_c2), EC 3.5.3.-, 3.5.3.26
   H2O + Ureidoglycine <=> NH3 + Ureidoglycolate  (cytosol_2)
   Genes: Ga0182890_106378

63. ATP sulfate adenylyltransferase c2 (rxn00379_c2), EC 2.7.7.4
   ATP + Sulfate <=> PPi + APS  (cytosol_2)
   Genes: Ga0182890_10764 or Ga0182890_10765

64. ATP GTP 3 diphosphotransferase c2 (rxn00303_c2), EC 2.7.6.5
   ATP + GTP <=> AMP + 2 H+ + Guanosine 5'-triphosphate,3'-diphosphate  (cytosol_2)
   Genes: Ga0182890_106563

65. ATP diphosphate lyase cyclizing 3 5 cyclic AMP forming c2 (rxn00065_c2), EC 4.6.1.1
   ATP => PPi + H+ + cAMP  (cytosol_2)
   Genes: Ga0182890_11079 or Ga0182890_11079

66. Urea amidohydrolase c2 (rxn00101_c2), EC 3.5.1.5
   H2O + 2 H+ + Urea => CO2 + 2 NH3  (cytosol_2)
   Genes: Ga0182890_106376

67. 5 Phosphoribosylformylglycinamide L glutamine amido ligase ADP forming c2 (rxn03084_c2), EC 6.3.5.3
   H2O + ATP + L-Glutamine + N-Formyl-GAR => ADP + Phosphate + L-Glutamate + H+ + 5'-Phosphoribosylformylglycinamidine  (cytosol_2)
   Genes: Ga0182890_10918 and Ga0182890_107404 and Ga0182890_107110

68. 2 Formamido N1 5 phosphoribosylacetamidine cyclo ligase ADP forming c2 (rxn02937_c2), EC 6.3.3.1
   ATP + 5'-Phosphoribosylformylglycinamidine <=> ADP + Phosphate + H+ + AIR  (cytosol_2)
   Genes: Ga0182890_11244 or Ga0182890_11244

69. 2 Deoxyadenosine 5 monophosphate phosphohydrolase c2 (rxn01507_c2), EC 3.1.3.5
   H2O + dAMP => Phosphate + Deoxyadenosine  (cytosol_2)
   Genes: Ga0182890_106273 or Ga0182890_106274

70. 5 hydroxyisourate amidohydrolase c2 (rxn04453_c2), EC 3.5.2.17
   H2O + 5-Hydroxyisourate => H+ + 5-Hydroxy-2-oxo-4-ureido-2,5-dihydro-1H-imidazole-5-carboxylate  (cytosol_2)
   Genes: Ga0182890_11677

71. rxn04457 (rxn04457_c2)
   5-Hydroxy-2-oxo-4-ureido-2,5-dihydro-1H-imidazole-5-carboxylate => CO2 + (R)-Allantoin  (cytosol_2)
   Genes: unknown gene

72. ATP GMP phosphotransferase c2 (rxn00239_c2), EC 2.7.4.8
   ATP + H+ + GMP <=> ADP + GDP  (cytosol_2)
   Genes: Ga0182890_11418 or Ga0182890_11418

73. rxn03323 (rxn03323_c2), EC 3.5.3.-
   H2O + 2 H+ + 5-Ureido-4-imidazole carboxylate <=> CO2 + NH3 + 5-Amino-4-imidazole carboxylate  (cytosol_2)
   Genes: Ga0182890_106378

74. ATP dADP phosphotransferase c2 (rxn00839_c2), EC 2.7.4.6
   ATP + dADP <=> ADP + dATP  (cytosol_2)
   Genes: Ga0182890_110103

75. ATP AMP phosphotransferase c3 (rxn00097_c3), EC 2.7.4.3
   ATP + AMP + H+ <=> 2 ADP  (cytosol_3)
   Genes: Ga0182879_109351

76. 1 5 phospho D ribosyl 5 amino 4 imidazolecarboxylate carboxy lyase c3 (rxn02938_c3), EC 4.1.1.21
   H+ + 5'-Phosphoribosyl-4-carboxy-5-aminoimidazole => CO2 + AIR  (cytosol_3)
   Genes: (Ga0182879_10307 and Ga0182879_10308) or Ga0182879_10308 or Ga0182879_10307

77. 2 Deoxyguanosine 5 monophosphate phosphohydrolase c3 (rxn01445_c3), EC 3.1.3.5
   H2O + dGMP => Phosphate + Deoxyguanosine  (cytosol_3)
   Genes: Ga0182879_103717

78. 5 phosphoribosylamine diphosphate phospho alpha D ribosyltransferase glutamate amidating c3 (rxn00790_c3), EC 2.4.2.14
   H2O + L-Glutamine + PRPP => PPi + L-Glutamate + H+ + 5-Phosphoribosylamine  (cytosol_3)
   Genes: Ga0182879_104949 or Ga0182879_106751

79. 5 Phospho D ribosylamine glycine ligase ADP forming c3 (rxn02895_c3), EC 6.3.4.13
   ATP + 5-Phosphoribosylamine + Glycine => ADP + H+ + Phosphate + GAR  (cytosol_3)
   Genes: unknown gene

80. 10 Formyltetrahydrofolate 5 phosphoribosylglycinamide formyltransferase c3 (rxn03004_c3), EC 2.1.2.2
   10-Formyltetrahydrofolate + GAR <=> H+ + Tetrahydrofolate + N-Formyl-GAR  (cytosol_3)
   Genes: Ga0182879_106143 or Ga0182879_106143

81. 5 Phosphoribosylformylglycinamide L glutamine amido ligase ADP forming c3 (rxn03084_c3), EC 6.3.5.3
   ATP + L-Glutamine + N-Formyl-GAR + H2O => L-Glutamate + H+ + ADP + 5'-Phosphoribosylformylglycinamidine + Phosphate  (cytosol_3)
   Genes: unknown gene

82. 2 Formamido N1 5 phosphoribosylacetamidine cyclo ligase ADP forming c3 (rxn02937_c3), EC 6.3.3.1
   ATP + 5'-Phosphoribosylformylglycinamidine => H+ + ADP + AIR + Phosphate  (cytosol_3)
   Genes: unknown gene

83. Adenosine 5 monophosphate phosphohydrolase c3 (rxn00132_c3), EC 3.1.3.5
   H2O + AMP <=> Phosphate + Adenosine  (cytosol_3)
   Genes: Ga0182879_103717

84. Adenosine ribohydrolase c3 (rxn00927_c3), EC 3.2.2.1, 3.2.2.7, 3.2.2.8
   H2O + Adenosine <=> D-Ribose + Adenine  (cytosol_3)
   Genes: Ga0182879_103126

85. Adenosine aminohydrolase c3 (rxn01137_c3), EC 3.5.4.4
   H2O + H+ + Adenosine => NH3 + Inosine  (cytosol_3)
   Genes: Ga0182879_102941

86. P1 P4 bis5 adenosyl tetraphosphate nucleotidebisphosphohydrolase c3 (rxn00095_c3), EC 3.6.1.41
   H2O + AppppA => 2 ADP  (cytosol_3)
   Genes: Ga0182879_109225

87. 1 5 Phosphoribosyl 5 amino 4 carboxyimidazole L aspartate ligase ADP forming c3 (rxn03147_c3), EC 6.3.2.6
   ATP + L-Aspartate + 5'-Phosphoribosyl-4-carboxy-5-aminoimidazole => ADP + Phosphate + H+ + SAICAR  (cytosol_3)
   Genes: Ga0182879_10304

88. 1 5 Phosphoribosyl 5 amino 4 N succinocarboxamide imidazole AMP lyase c3 (rxn03136_c3), EC 4.3.2.2
   SAICAR => Fumarate + H+ + AICAR  (cytosol_3)
   Genes: unknown gene

89. 5 formaminoimidazole 4 carboxamide 1 beta D ribofuranosyl 5 monophosphate synthetase c3 (rxn04784_c3), EC 6.3.4.-, 6.3.4.23
   Formate + ATP + AICAR => Phosphate + FAICAR + ADP  (cytosol_3)
   Genes: unknown gene

90. IMP 1 2 hydrolase decyclizing c3 (rxn00832_c3), EC 2.1.2.3, 3.5.4.10
   FAICAR => IMP + H2O  (cytosol_3)
   Genes: unknown gene

91. Inosine 5 monophosphate phosphohydrolase c3 (rxn00831_c3), EC 3.1.3.5, 3.1.3.99
   H2O + IMP => Phosphate + Inosine  (cytosol_3)
   Genes: Ga0182879_103717

92. IMP NAD plus oxidoreductase c3 (rxn00834_c3), EC 1.1.1.205
   H2O + NAD + IMP <=> NADH + H+ + XMP  (cytosol_3)
   Genes: Ga0182879_101333

93. Xanthosine 5 phosphate L glutamine amido ligase AMP forming c3 (rxn00917_c3), EC 6.3.5.2
   H2O + ATP + L-Glutamine + XMP => PPi + AMP + L-Glutamate + 3 H+ + GMP  (cytosol_3)
   Genes: Ga0182879_101336

94. Guanosine 5 monophosphate phosphohydrolase c3 (rxn00913_c3), EC 3.1.3.5
   H2O + GMP => Phosphate + Guanosine  (cytosol_3)
   Genes: Ga0182879_103717

95. Xanthosine 5 phosphate phosphohydrolase c3 (rxn01961_c3), EC 3.1.3.5
   H2O + XMP => Phosphate + Xanthosine  (cytosol_3)
   Genes: Ga0182879_103717

96. ATP sulfate adenylyltransferase c3 (rxn00379_c3), EC 2.7.7.4
   ATP + Sulfate <=> PPi + APS  (cytosol_3)
   Genes: Ga0182879_101616 or Ga0182879_101617

97. ATP GTP 3 diphosphotransferase c3 (rxn00303_c3), EC 2.7.6.5
   ATP + GTP <=> AMP + 2 H+ + Guanosine 5'-triphosphate,3'-diphosphate  (cytosol_3)
   Genes: Ga0182879_107033

98. ATP diphosphate lyase cyclizing 3 5 cyclic AMP forming c3 (rxn00065_c3), EC 4.6.1.1
   ATP => PPi + H+ + cAMP  (cytosol_3)
   Genes: Ga0182879_101443 or Ga0182879_101443

99. Urea amidohydrolase c3 (rxn00101_c3), EC 3.5.1.5
   H2O + 2 H+ + Urea => CO2 + 2 NH3  (cytosol_3)
   Genes: (Ga0182879_101012 and Ga0182879_101010 and Ga0182879_101013) or (Ga0182879_101015 and Ga0182879_101014 and Ga0182879_108619 and Ga0182879_101016)

100. ATP dAMP phosphotransferase c3 (rxn01127_c3), EC 2.7.4.11, 2.7.4.3
   ATP + H+ + dAMP <=> ADP + dADP  (cytosol_3)
   Genes: Ga0182879_109351

101. 2 Deoxyadenosine 5 monophosphate phosphohydrolase c3 (rxn01507_c3), EC 3.1.3.5
   H2O + dAMP => Phosphate + Deoxyadenosine  (cytosol_3)
   Genes: Ga0182879_103717

102. Deoxyadenosine aminohydrolase c3 (rxn01858_c3), EC 3.5.4.4
   H2O + H+ + Deoxyadenosine => NH3 + Deoxyinosine  (cytosol_3)
   Genes: Ga0182879_102941

103. 5 hydroxyisourate amidohydrolase c3 (rxn04453_c3), EC 3.5.2.17
   H2O + 5-Hydroxyisourate => H+ + 5-Hydroxy-2-oxo-4-ureido-2,5-dihydro-1H-imidazole-5-carboxylate  (cytosol_3)
   Genes: Ga0182879_101472

104. rxn04457 (rxn04457_c3)
   5-Hydroxy-2-oxo-4-ureido-2,5-dihydro-1H-imidazole-5-carboxylate => CO2 + (R)-Allantoin  (cytosol_3)
   Genes: unknown gene

105. Guanine aminohydrolase c3 (rxn01225_c3), EC 3.5.4.3
   H2O + H+ + Guanine => NH3 + XAN  (cytosol_3)
   Genes: Ga0182879_102943 or Ga0182879_102941

106. S ureidoglycolate urea lyase glyoxylate forming c2 (rxn00562_c2), EC 4.3.2.3
   Glyoxalate + Urea => Ureidoglycolate  (cytosol_2)
   Genes: unknown gene

107. 2 Deoxyguanosine 5 triphosphate oxydized thioredoxin 2 oxidoreductase c3 (rxn05234_c3), EC 1.17.4.2
   trdrd + GTP => dGTP + trdox + H2O  (cytosol_3)
   Genes: unknown gene

108. S ureidoglycolate urea lyase glyoxylate forming c1 (rxn00562_c1), EC 4.3.2.3
   Urea + Glyoxalate => Ureidoglycolate  (cytosol_1)
   Genes: unknown gene

109. 2 Deoxyadenosine 5 triphosphate oxydized thioredoxin 2 oxidoreductase c2 (rxn05232_c2), EC 1.17.4.2
   trdrd + ATP => trdox + dATP + H2O  (cytosol_2)
   Genes: unknown gene

110. Xanthine oxygen oxidoreductase c1 (rxn01524_c1), EC 1.17.3.2
   Urate + H2O2 => H2O + XAN + O2  (cytosol_1)
   Genes: unknown gene

111. xanthine NAD plus oxidoreductase c2 (rxn01522_c2), EC 1.1.1.204, 1.17.1.4
   H+ + NADH + Urate => XAN + H2O + NAD  (cytosol_2)
   Genes: unknown gene

112. XMP pyrophosphate phosphoribosyltransferase c2 (rxn01544_c2), EC 2.4.2.22, 2.4.2.8
   XAN + PRPP => XMP + PPi + H+  (cytosol_2)
   Genes: unknown gene

113. Xanthosine 5 phosphate phosphohydrolase c2 (rxn01961_c2), EC 3.1.3.5
   H2O + XMP => Phosphate + Xanthosine  (cytosol_2)
   Genes: Ga0182890_106274 or Ga0182890_106273

114. 2 Deoxyguanosine 5 diphosphate oxidized thioredoxin 2 oxidoreductase c2 (rxn05233_c2), EC 1.17.4.1
   trdrd + GDP => trdox + dGDP + H2O  (cytosol_2)
   Genes: unknown gene

115. Ribose 5 phosphate ammonia ligase ADP forming c1 (rxn00774_c1), EC 6.3.4.7
   ATP + NH3 + ribose-5-phosphate => 5-Phosphoribosylamine + H+ + Phosphate + ADP  (cytosol_1)
   Genes: unknown gene

116. 2 Deoxyadenosine 5 triphosphate oxydized thioredoxin 2 oxidoreductase c3 (rxn05232_c3), EC 1.17.4.2
   ATP + trdrd => dATP + trdox + H2O  (cytosol_3)
   Genes: unknown gene

Genes: Ga0182881_106911, Ga0182881_10153, Ga0182881_104413, Ga0182881_113932, Ga0182881_105425, Ga0182881_110216, Ga0182881_10482, Ga0182881_113914, Ga0182881_111914, Ga0182881_104932, Ga0182881_109125, Ga0182881_11018, Ga0182881_1066101, Ga0182881_11332, Ga0182881_101354, Ga0182881_101355, Ga0182881_10032, Ga0182881_100811, Ga0182881_103812, Ga0182881_10031, Ga0182881_11331, Ga0182881_111212, Ga0182881_10897, Ga0182881_106577, Ga0182881_11152, Ga0182881_103820, Ga0182881_109130, Ga0182881_105660, Ga0182890_106563, Ga0182890_106402, Ga0182890_106273, Ga0182890_106274, Ga0182890_11176, Ga0182890_107288, Ga0182890_110103, Ga0182890_106570, Ga0182890_11515, Ga0182890_11418, Ga0182890_11244, Ga0182890_12421, Ga0182890_11247, Ga0182890_106378, Ga0182890_10764, Ga0182890_10765, Ga0182890_11079, Ga0182890_106376, Ga0182890_10918, Ga0182890_107404, Ga0182890_107110, Ga0182890_12617, Ga0182890_11677, Ga0182879_109351, Ga0182879_103717, Ga0182879_10307, Ga0182879_10308, Ga0182879_101336, Ga0182879_103126, Ga0182879_104949, Ga0182879_106751, Ga0182879_109225, Ga0182879_10304, Ga0182879_101616, Ga0182879_101617, Ga0182879_107033, Ga0182879_101443, Ga0182879_101012, Ga0182879_101010, Ga0182879_101013, Ga0182879_101015, Ga0182879_101014, Ga0182879_108619, Ga0182879_101016, Ga0182879_101333, Ga0182879_101472, Ga0182879_102943, Ga0182879_102941, Ga0182879_106143